One subsystem of AGORA2 Acinetobacter baumannii 53264, a genome-scale metabolic model of Acinetobacter baumannii 53264, version 2.01: 3 reactions and 2 genes.

1. Dimethylallyltranstransferase, EC 2.5.1.1
   Dimethylallyl diphosphate + Isopentenyl diphosphate => Geranyl diphosphate + Diphosphate  (cytosol)
   Genes: unknown gene and B495_RS0115090 and unknown genes

2. Geranyltranstransferase, EC 2.5.1.10
   Geranyl diphosphate + Isopentenyl diphosphate => Farnesyl diphosphate + Diphosphate  (cytosol)
   Genes: unknown gene and B495_RS0115090 and unknown genes

3. Farnesyltranstransferase (Trans, Trans, Cis-Geranylgeranyl Diphosphate-Generating), EC 2.5.1.-
   Farnesyl diphosphate + Isopentenyl diphosphate => Diphosphate + trans,trans,cis-Geranylgeranyl diphosphate  (cytosol)
   Genes: B495_RS0110695

Subsystem: Cholesterol metabolism